AGORA2 Escherichia coli DEC11E: Urea cycle
Organism: Escherichia coli DEC11E
9 reactions and 20 genes.

1. N-acetylglutamate synthase, EC 2.3.1.1
   Acetyl-CoA + L-glutamate => N-acetyl-L-glutamate(2-) + CoA + H+  (cytosol)
   Genes: 868190.3.3200_1.peg

2. Acetylornithine deacetylase, reversible, EC 3.5.1.14, 3.5.1.16
   N(2)-acetyl-L-ornithine + H2O <=> Acetate + Ornithine  (cytosol)
   Genes: 868190.3.1516_14.peg or 868190.3.1896_10.peg or 868190.3.3010_14.peg or 868190.3.3838_8.peg

3. Glycine Amidinotransferase, Cytosolic, EC 2.1.4.1
   L-arginine + Glycine <=> guanidinoacetic acid + Ornithine  (cytosol)
   Genes: BD12_RS23250 or BD12_RS03080 or BD12_RS19110 or BD12_RS10715

4. ornithine carbamoyltransferase, EC 2.1.3.3
   Carbamoyl phosphate + Ornithine <=> L-citrulline + H+ + phosphate  (cytosol)
   Genes: 868190.3.4784_21.peg

5. Ornithine Decarboxylase, EC 4.1.1.17
   H+ + Ornithine => CO2 + Putrescine  (cytosol)
   Genes: (BD12_RS19845 or WP_001342032.1 or WP_000839766.1 or BD12_RS08035) or (WP_001120699.1 or BD12_RS08705)

6. Spermidine Synthase, EC 2.5.1.16
   S-Adenosylmethioninamine + Putrescine => 5-Methylthioadenosine + H+ + Spermidine  (cytosol)
   Genes: WP_000956207.1 or BD12_RS22735

7. N-acetyl-g-glutamyl-phosphate reductase, EC 1.2.1.38
   2-acetamido-5-oxopentanoate + NADP+ + phosphate <=> N-acetyl-L-gamma-glutamyl phosphate(3-) + H+ + NADPH  (cytosol)
   Genes: 868190.3.4459.peg

8. L-Glutamate 5-Semialdehyde Dehydratase (Spontaneous)
   L-Glutamate 5-semialdehyde => 1-Pyrroline-5-carboxylate + H2O + H+  (cytosol)

9. L-Glutamine:Pyruvate Aminotransferase, EC 2.6.1.15
   L-glutamine + Pyruvate => 2-oxoglutaramate + L-alanine  (cytosol)
   Genes: WP_000069228.1